One subsystem of AGORA2 Escherichia coli NE1487, a genome-scale metabolic model of Escherichia coli NE1487, version 2.01: 13 reactions and 12 genes.

1. ATP:Pantothenate 4-Phosphotransferase, EC 2.7.1.33
   ATP + pantetheine <=> ADP + H+ + Pantetheine 4-phosphate  (cytosol)
   Genes: 1005485.3.5203_7.peg

2. Phosphopantetheine Adenylyltransferase (Ec 2.7.7.3)
   ATP + H+ + Pantetheine 4-phosphate => Dephospho-CoA + Diphosphate  (cytosol)
   Genes: 1005485.3.4800_15.peg

3. Dephospho Coenzyme A Kinase, EC 2.7.1.24
   ATP + Dephospho-CoA => ADP + CoA + H+  (cytosol)
   Genes: 1005485.3.343_12.peg

4. 2 dehydropantoate formaldehyde lyase 3 methyl 2 oxobutanoate forming
   2-Dehydropantoate <=> 3-methyl-2-oxobutanoate + formaldehyde  (cytosol)
   Genes: BF01_RS01105

5. 3-methyl-2-oxobutanoate hydroxymethyltransferase, EC 2.1.2.11
   3-methyl-2-oxobutanoate + H2O + 5,10-Methylenetetrahydrofolate => 2-Dehydropantoate + 5,6,7,8-Tetrahydrofolate  (cytosol)
   Genes: 1005485.3.376.peg

6. 2-dehydropantoate 2-reductase, EC 1.1.1.169
   2-Dehydropantoate + H+ + NADPH => NADP+ + (R)-Pantoate  (cytosol)
   Genes: 1005485.3.764.peg

7. pantothenate synthase, EC 6.3.2.1
   beta-alanine + ATP + (R)-Pantoate => AMP + H+ + (R)-Pantothenate + Diphosphate  (cytosol)
   Genes: 1005485.3.375.peg

8. Pantothenate Kinase, EC 2.7.1.33
   ATP + (R)-Pantothenate => D-4-Phosphopantothenate + ADP + H+  (cytosol)
   Genes: 1005485.3.5203_7.peg

9. Phosphopantothenate-Cysteine Ligase, EC 6.3.2.-, 6.3.2.5
   D-4-Phosphopantothenate + ATP + L-cysteine => N-((R)-4-Phosphopantothenoyl)-L-cysteine + AMP + H+ + Diphosphate  (cytosol)
   Genes: BF01_RS03070

10. Phosphopantothenoylcysteine Decarboxylase, EC 4.1.1.36
   N-((R)-4-Phosphopantothenoyl)-L-cysteine + H+ => CO2 + Pantetheine 4-phosphate  (cytosol)
   Genes: 1005485.3.4805.peg

11. (R)-4-Phosphopantothenate:L-Cysteine Ligase Ec:6.3.2.5
   D-4-Phosphopantothenate + CTP + L-cysteine => N-((R)-4-Phosphopantothenoyl)-L-cysteine + CMP + H+ + Diphosphate  (cytosol)
   Genes: 1005485.3.4805.peg

12. acyl-carrier protein synthase, EC 2.7.8.7
   apoprotein + CoA => acyl carrier protein + H+ + adenosine 3,5-bismonophosphate(4-)  (cytosol)
   Genes: BF01_RS08240 or BF01_RS18000

13. [acyl-carrier-protein] phosphodiesterase, EC 3.1.4.14
   acyl carrier protein + H2O => apoprotein + H+ + Pantetheine 4-phosphate  (cytosol)
   Genes: BF01_RS21925

Genes: BF01_RS01105, BF01_RS08240, BF01_RS18000, BF01_RS21925, 1005485.3.343_12.peg, 1005485.3.764.peg, 1005485.3.376.peg, 1005485.3.375.peg, 1005485.3.5203_7.peg, 1005485.3.4805.peg, BF01_RS03070, 1005485.3.4800_15.peg

Subsystem: CoA synthesis